Taurine and hypotaurine metabolism in Alteromonas macleodii ATCC 27126
Subsystem of Path2Models BMID000000142346, a genome-scale metabolic model of Alteromonas macleodii ATCC 27126. It holds 7 reactions and 13 genes.
The model assigns no subsystems; reactions are grouped by the KEGG pathway of their KEGG reaction, so a group may be only a fragment of its pathway. Arrows are two-way because the pipeline did not curate directions.

reaction | equation | compartment | EC | gene rule | PMID
L-Alanine:NAD+ oxidoreductase (deaminating) | H2O + L-alanine zwitterion + NAD(+) ⇌ H(+) + NADH(2-) + NH4(+) + pyruvate | intracellular | 1.4.1.1 | MASE_10065 or MASE_09565 | -
L-glutamate:NAD+ oxidoreductase (deaminating) | H2O + NAD(+) + L-glutamate ⇌ H(+) + NADH(2-) + NH4(+) + 2-oxoglutarate | intracellular | 1.4.1.2, 1.4.1.3, 1.4.1.4 | MASE_09635 or MASE_08720 or MASE_14825 or MASE_14830 | -
acetyl-CoA:phosphate acetyltransferase | CoA + acetyl phosphate(2-) ⇌ acetyl-CoA(4-) + phosphate | intracellular | 2.3.1.8 | MASE_06730 | -
3-Sulfo-L-alanine carboxy-lyase (taurine-forming) | H(+) + L-cysteate(1-) ⇌ CO(2) + taurine | intracellular | 4.1.1.-, 4.1.1.15, 4.1.1.29 | MASE_17360 | -
3-Sulfino-L-alanine carboxy-lyase | H(+) + 3-sulfino-L-alanine ⇌ CO(2) + hypotaurine zwitterion | intracellular | 4.1.1.15, 4.1.1.29 | MASE_17360 | -
(5-L-glutamyl)-peptide:taurine 5-glutamyltransferase | taurine + (5-L-Glutamyl)-peptide ⇌ a peptide + 5-Glutamyl-taurine | intracellular | 2.3.2.2 | MASE_01570 or MASE_02145 or MASE_07260 or MASE_10440 | -
ATP:acetate phosphotransferase | acetyl phosphate(2-) + ADP ⇌ acetate + ATP | intracellular | 2.7.2.1, 2.7.2.15 | MASE_06725 | -

Genes: MASE_10065, MASE_09565, MASE_09635, MASE_08720, MASE_14825, MASE_14830, MASE_06730, MASE_17360, MASE_01570, MASE_02145, MASE_07260, MASE_10440, MASE_06725